De Novo Triacylglycerol Biosynthesis TG(i-21:0/a-15:0/19:0) (SMP0041122, PW042026)

Organism: Homo sapiens
Category: Metabolic

Description:
A triglyceride (TG, triacylglycerol, TAG, or triacylglyceride) is an ester derived from glycerol and three fatty acids. Triglycerides are the main constituents of body fat in humans and other animals, as well as vegetable fat. They are also present in the blood to enable the bidirectional transference of adipose fat and blood glucose from the liver, and are a major component of human skin oils. (Wikipedia) De novo biosynthesis of triglycerides is also known as the phosphatidic acid pathway, and it is mainly associated with the liver and adipose tissue. All membrane-localized enzymes are coloured dark green in the image. First, dihydroxyacetone phosphate (or glycerone phosphate) from glycolysis is used by the cytosolic enzyme glycerol-3-phosphate dehydrogenase [NAD(+)] to synthesize sn-glycerol 3-phosphate. Second, the mitochondrial outer membrane enzyme glycerol-3-phosphate acyltransferase esterifies an acyl-group to the sn-1 position of sn-glycerol 3-phosphate to form 1-acyl-sn-glycerol 3-phosphate (lysophosphatidic acid or LPA). The next three steps are localized to the endoplasmic reticulum membrane. The enzyme 1-acyl-sn-glycerol-3-phosphate acyltransferase converts LPA into phosphatidic acid (1,2-diacyl-sn-glycerol 3-phosphate) by esterifying an acyl-group to the sn-2 position of the glycerol backbone. Next, magnesium-dependent phosphatidate phosphatase catalyzes the conversion of phosphatidic acid into diacylglycerol. Last, the enzyme diacylglycerol O-acyltransferase synthesizes triacylglycerol from diacylglycerol and a fatty acyl-CoA.

Steps:
1. NADH + Dihydroxyacetone phosphate + Hydrogen Ion => NAD + Glycerol 3-phosphate; catalysed by Glycerol-3-phosphate dehydrogenase [NAD(+)], cytoplasmic (GPD1)
2. Isoheneicosanoyl-CoA + Glycerol 3-phosphate => Coenzyme A + LPA(i-21:0/0:0); catalysed by Glycerol-3-phosphate acyltransferase 1, mitochondrial (GPAM)
3. Anteisopentadecanoyl-CoA + LPA(i-21:0/0:0) => Coenzyme A + PA(i-21:0/a-15:0); catalysed by 1-acyl-sn-glycerol-3-phosphate acyltransferase alpha (AGPAT1)
4. Water + PA(i-21:0/a-15:0) => DG(i-21:0/a-15:0/0:0) + Phosphate; catalysed by Phosphatidate phosphatase LPIN1 (LPIN1)
5. DG(i-21:0/a-15:0/0:0) + Nonadecanoyl-CoA => Coenzyme A + TG(i-21:0/a-15:0/19:0); catalysed by Diacylglycerol O-acyltransferase 1 (DGAT1)

Linked pathways:
Glycolysis via Dihydroxyacetone phosphate

Proteins:
Glycerol-3-phosphate acyltransferase 1, mitochondrial (GPAM, Q9HCL2); Glycerol-3-phosphate dehydrogenase [NAD(+)], cytoplasmic (GPD1, P21695); 1-acyl-sn-glycerol-3-phosphate acyltransferase alpha (AGPAT1, Q99943); Diacylglycerol O-acyltransferase 1 (DGAT1, O75907); Phosphatidate phosphatase LPIN1 (LPIN1, Q14693)

Metabolites:
Anteisopentadecanoyl-CoA; Coenzyme A; DG(i-21:0/a-15:0/0:0); Dihydroxyacetone phosphate; Glycerol 3-phosphate; Hydrogen Ion; Isoheneicosanoyl-CoA; LPA(i-21:0/0:0); NAD; NADH; Nonadecanoyl-CoA; PA(i-21:0/a-15:0); Phosphate; TG(i-21:0/a-15:0/19:0); Water

References:
PMID 18238778, PMID 21873652, PMID 16214399, PMID 8944226, PMID 24549054, PMID 7772607, PMID 14702039, PMID 17974005